Intracellular demand in an organism or community that the file does not name
Subsystem of Saldivar2024 - iAS473 - Methylacidiphilum fumariolicum - GEM (zoey-rw/soil_microbe_GEMs), a genome-scale metabolic model of an organism or community that the file does not name. It holds 2 reactions.
The model file names no subsystems; reactions are grouped by the subsystem or pathway that their identifiers have in BiGG, VMH, KEGG or MetaCyc, so a group may be only a fragment of its pathway.

Boundary reactions, cytosol, leaves the system: 4-methylphenol; S-adenosyl-4-methylsulfanyl-2-oxobutanoate.